Aromatic Acid Breakdown in Pantoea agglomerans C410P1
Subsystem of EMBL GEMs Pantoea agglomerans C410P1, a genome-scale metabolic model of Pantoea agglomerans C410P1. It holds 3 reactions and 12 genes.
The model file names no subsystems; reactions are grouped by the subsystem or pathway that their identifiers have in BiGG, VMH, KEGG or MetaCyc, so a group may be only a fragment of its pathway.

1. HPA permease (3HOXPACt2pp)
   H+ [periplasm] + 3 Hydroxyphenylacetic acid [periplasm] -> H+ [cytosol] + 3 Hydroxyphenylacetic acid [cytosol]
   Genes: WP_022624404.1 or WP_033768614.1 or WP_069026877.1

2. HPA monooxygenase (3HPAOX), EC 1.14.14.9
   H+ + NADH + O2 + 3 Hydroxyphenylacetic acid -> H2O + NAD+ + 3-4-Dihydroxyphenylacetate  (cytosol)
   Genes: WP_069025191.1 and WP_081325908.1

3. Phenylacetic acid transport via outer membrane porin (PACt1)
   Phenylacetic acid [extracellular space] <-> Phenylacetic acid [periplasm]
   Genes: I6L77_RS21740 [WP_010246887_1] or WP_010255197.1 or WP_010670085.1 or WP_031590496.1 or WP_031593982.1 or WP_069025211.1 or WP_069026024.1